SRR22360817_bin.20 (ParkinsonLab/Chicken_microbiome): S-methyl-5-thio-alpha-D-ribose 1-phosphate degradation II
Organism: an organism or community that the file does not name
3 reactions and 1 gene.

1. O-acetyl-L-homoserine:methanethiol 3-amino-3-carboxypropyltransferase (rxn00453_c0), EC 2.5.1.49
   MTTL + O-Acetyl-L-homoserine → H+ + Acetate + L-Methionine  (cytosol)
   Genes: k141_36746_5320_4184

2. O-acetyl-L-homoserine:hydrogen sulfide S-(3-amino-3-carboxypropyl)transferase (rxn00952_c0), EC 2.5.1.49
   O-Acetyl-L-homoserine + H2S → Acetate + Homocysteine  (cytosol)
   Genes: k141_36746_5320_4184

3. O3-acetyl-L-serine:thiosulfate 2-amino-2-carboxyethyltransferase (reducing, L-cysteine-forming) (rxn05733_c0), EC 2.5.1.49
   trdrd + H2S2O3 + O-Acetyl-L-serine → H+ + Acetate + L-Cysteine + trdox + Sulfite  (cytosol)
   Genes: k141_36746_5320_4184